glucosinolate biosynthesis from tyrosine in an organism or community that the file does not name
Subsystem of L_lactis_3A (DriesClose/Validation-PaRMMoSaHN), a genome-scale metabolic model of an organism or community that the file does not name. It holds 7 reactions and 3 genes.

1. L-Cysteine hydrogen-sulfide-lyase (deaminating; pyruvate-forming) (rxn00566_c0), EC 4.4.1.1, 4.2.1.15
   H2O + L-Cysteine → H+ + Pyruvate + NH3 + H2S  (cytosol)
   Genes: EABAIN_00305 or EABAIN_04230 or EABAIN_10765

2. L-Cystine L-Cysteine-lyase (deaminating) (rxn01735_c0), EC 4.4.1.1, 4.2.1.15
   H2O + L-Cystine ⇌ Pyruvate + NH3 + Thiocysteine  (cytosol)
   Genes: EABAIN_00305 or EABAIN_04230 or EABAIN_10765

3. Cystathionine L-homocysteine-lyase (deaminating) (rxn00950_c0), EC 4.4.1.13, 4.4.1.6, 4.4.1.8
   H2O + Cystathionine → Pyruvate + NH3 + Homocysteine  (cytosol)
   Genes: EABAIN_00305 or EABAIN_04230

4. Selenocystathionine L-homocysteine-lyase (deaminating) (rxn03379_c0), EC 4.4.1.13, 4.4.1.6, 4.4.1.8
   H2O + Selenocystathionine → Pyruvate + NH3 + Selenohomocysteine  (cytosol)
   Genes: EABAIN_00305 or EABAIN_04230

5. S-Alkyl-L-cysteine alkylthiol-lyase (deaminating) (rxn06282_c0), EC 4.4.1.13, 4.4.1.6, 4.4.1.8
   H2O + H+ + S-Alkyl-L-cysteine → Pyruvate + NH3 + Alkyl thiol  (cytosol)
   Genes: EABAIN_00305 or EABAIN_04230

6. RS-CH2-CH(NH3+)COO- thiol-lyase (deaminating) (rxn06404_c0), EC 4.4.1.13, 4.4.1.6, 4.4.1.8
   H2O + H+ + S-Aryl-L-cysteine → Pyruvate + NH3 + RSH  (cytosol)
   Genes: EABAIN_00305 or EABAIN_04230

7. L-cystathionine L-homocysteine-lyase (deaminating; pyruvate-forming) (rxn15166_c0), EC 4.4.1.13, 4.4.1.6, 4.4.1.8
   H2O + (2R)-2-azaniumyl-4-{[(2R)-2-azaniumyl-2-carboxylatoethyl]sulfanyl}butanoate → Pyruvate + NH3 + Homocysteine  (cytosol)
   Genes: EABAIN_00305 or EABAIN_04230